Vitamin B6 metabolism in Lacticaseibacillus casei
Subsystem of Lactobacillus casei strain 844_LCAS (Tjmoutinho/Lactobacillus), a genome-scale metabolic model of Lacticaseibacillus casei. It holds 6 reactions and 4 genes.
The model file names no subsystems; reactions are grouped by the subsystem or pathway that their identifiers have in BiGG, VMH, KEGG or MetaCyc, so a group may be only a fragment of its pathway.

1. D-erythrose 4-phosphate:NAD+ oxidoreductase (rxn01331_c), EC 1.2.1.72
   H2O + NAD + D-Erythrose4-phosphate → NADH + 2 H+ + 4-Phosphoerythronate  (cytosol)
   Genes: 1582__SBML_DOTSBML_DOT__peg.1919

2. ATP:pyridoxal 5'-phosphotransferase (rxn00124_c), EC 2.7.1.35
   ATP + Pyridoxal ⇌ ADP + Pyridoxal phosphate + H+  (cytosol)
   Genes: 1582__SBML_DOTSBML_DOT__peg.2058 or 1582__SBML_DOTSBML_DOT__peg.1636

3. O-Phospho-4-hydroxy-L-threonine phospho-lyase (adding water) (rxn03446_c), EC 4.2.3.1
   H2O + 4-(Phosphonooxy)-threonine → Phosphate + 4-Hydroxy-L-threonine  (cytosol)
   Genes: 1582__SBML_DOTSBML_DOT__peg.1635

4. ATP:pyridoxine 5'-phosphotransferase (rxn01396_c), EC 2.7.1.-, 2.7.1.35
   ATP + Pyridoxol ⇌ ADP + H+ + Pyridoxine phosphate  (cytosol)
   Genes: 1582__SBML_DOTSBML_DOT__peg.2058 or 1582__SBML_DOTSBML_DOT__peg.1636

5. ATP:pyridoxal 5'-phosphotransferase (rxn01807_c), EC 2.7.1.35
   ATP + PM ⇌ ADP + H+ + Pyridoxamine phosphate  (cytosol)
   Genes: 1582__SBML_DOTSBML_DOT__peg.2058 or 1582__SBML_DOTSBML_DOT__peg.1636

6. Pyridoxal 5-phosphate synthase (rxn05144_c)
   L-Glutamine + Glyceraldehyde3-phosphate + D-Ribulose5-phosphate → 3 H2O + Phosphate + Pyridoxal phosphate + L-Glutamate + H+  (cytosol)